Novobiocin biosynthesis - Leptolyngbya sp. O-77
KEGG pathway let00401
Organism: Leptolyngbya sp. O-77 (Prokaryotes > Bacteria > Cyanobacteriota > Leptolyngbya)
Genes are placed on KEGG's reference pathway by orthology. The organism may not use every step.
Class: Metabolism > Biosynthesis of other secondary metabolites

[Reactions]
- L-Tyrosine <=> 3-(4-Hydroxyphenyl)pyruvate. L-Tyrosine + 2-Oxoglutarate <=> 3-(4-Hydroxyphenyl)pyruvate + L-Glutamate (R00734, EC 2.6.1.1, 2.6.1.9). Catalysed by aspartate aminotransferase: O77CONTIG1_00927; histidinol-phosphate aminotransferase: hisC2 (O77CONTIG1_00042).
